One subsystem of EMBL GEMs Acidaminobacter hydrogenoformans DSM 2784, a genome-scale metabolic model of Acidaminobacter hydrogenoformans DSM 2784: 3 reactions and 1 gene.
The model file names no subsystems; reactions are grouped by the subsystem or pathway that their identifiers have in BiGG, VMH, KEGG or MetaCyc, so a group may be only a fragment of its pathway.

- 2 Undecaprenyl-diphospho-N-acetylmuramoyl-(N-acetylglucosamine)-L-ala-D-glu-meso-2,6-diaminopimeloyl-D-ala-D-ala [cytosol] -> 2 H+ [cytosol] + 2 Undecaprenyl diphosphate [cytosol] + Two linked disacharide pentapeptide murein units (uncrosslinked, middle of chain) [periplasm]. Murein polymerizing transglycosylase, encoded by WP_092589333.1.
- H2O + Two linked disacharide pentapeptide murein units (uncrosslinked, middle of chain) -> D-Alanine + Two linked disacharide pentapeptide and tetrapeptide murein units (uncrosslinked, middle of chain) in the periplasm. Murein D,D-carboxypeptidase (murein5p5p) (periplasm) (EC 3.4.16.4), no gene assigned.
- H2O + Two linked disacharide pentapeptide and tetrapeptide murein units (uncrosslinked, middle of chain) -> D-Alanine + Two linked disacharide tetrapeptide murein units (uncrosslinked, middle of chain) in the periplasm. Murein D,D-carboxypeptidase (murein5p4p) (periplasm) (EC 3.4.16.4), no gene assigned.

Subsystem: Murein Biosynthesis